NAD metabolism in Salmonella enterica subsp enterica serovar Agona str 72 A 52
Subsystem of AGORA2 Salmonella enterica subsp enterica serovar Agona str 72 A 52, a genome-scale metabolic model of Salmonella enterica subsp enterica serovar Agona str 72 A 52, version 2.01. It holds 20 reactions and 30 genes.

1. L-aspartate oxidase, EC 1.4.3.16
   L-aspartate + H2O + O2 => Hydrogen peroxide + Ammonium + Oxaloacetate  (cytosol)
   Genes: WP_000989185.1 or SA72_RS16010
   MetaNetX MNXR81763

2. L-aspartate oxidase, EC 1.4.3.16
   L-aspartate + Fumarate => H+ + Iminoaspartate + Succinate  (cytosol)

3. quinolinate synthase, EC 4.1.99.-
   Dihydroxyacetone phosphate + Iminoaspartate => 2 H2O + phosphate + quinolinate(2-)  (cytosol)
   Genes: 1265674.3.1309.peg
   MetaNetX MNXR84092

4. Nicotinate-Nucleotide Diphosphorylase (Carboxylating), EC 2.4.2.19
   2 H+ + 5-Phospho-alpha-D-ribose 1-diphosphate + quinolinate(2-) => CO2 + Nicotinate D-ribonucleotide + Diphosphate  (cytosol)
   Genes: 1265674.3.3464.peg
   Rhea 12736; KEGG R03348; MetaNetX MNXR101980

5. Nicotinate-Nucleotide Adenylyltransferase, EC 2.7.7.1, 2.7.7.18
   ATP + H+ + Nicotinate D-ribonucleotide => Deamino-NAD+ + Diphosphate  (cytosol)
   Genes: 1265674.3.4437_4.peg
   Rhea 22863; KEGG R03005; MetaNetX MNXR101978

6. NAD synthase (nh3), EC 6.3.1.5, 6.3.5.1
   ATP + Deamino-NAD+ + Ammonium => AMP + H+ + NAD+ + Diphosphate  (cytosol)
   Genes: 1265674.3.4466.peg
   Rhea 21191; KEGG R00189; MetaNetX MNXR101897

7. NAD Synthase (Glutamine-Hydrolysing), EC 6.3.5.1
   ATP + Deamino-NAD+ + L-glutamine + H2O => AMP + L-glutamate + H+ + NAD+ + Diphosphate  (cytosol)
   Genes: WP_000970051.1
   Rhea 24387; KEGG R00257; MetaNetX MNXR97678

8. Nicotinate-nucleotide dimethylbenzimidazole phosphoribosyltransferase, EC 2.4.2.21
   5,6-Dimethylbenzimidazole + Nicotinate D-ribonucleotide => N1-(5-Phospho-alpha-D-ribosyl)-5,6-dimethylbenzimidazole + H+ + Nicotinate  (cytosol)
   Genes: WP_001193986.1 or SA72_RS13315
   MetaNetX MNXR3837

9. NAPRTase, EC 2.4.2.11
   H+ + Nicotinate + 5-Phospho-alpha-D-ribose 1-diphosphate => Nicotinate D-ribonucleotide + Diphosphate  (cytosol)
   Genes: SA72_RS17190 or WP_000191407.1
   MetaNetX MNXR101910

10. Nicotinate D-Ribonucleotide Phosphohydrolase, EC 3.1.3.-, 3.1.3.5
   H2O + Nicotinate D-ribonucleotide => Nicotinate D-ribonucleoside + phosphate  (cytosol)
   Genes: SA72_RS20810 or SA72_RS19440 or SA72_RS23515
   Rhea 30938; KEGG R03346; MetaNetX MNXR102027

11. nucleotide phosphatase, EC 2.4.2.1
   H+ + Nicotinate + alpha-D-Ribose 1-phosphate <=> Nicotinate D-ribonucleoside + phosphate  (cytosol)
   Genes: SA72_RS23820 or (WP_000224864.1 or WP_010835234.1)
   MetaNetX MNXR3856

12. L-aspartate oxidase, EC 1.4.3.16
   L-aspartate + O2 => Hydrogen peroxide + H+ + Iminoaspartate  (cytosol)
   Genes: 1265674.3.2048.peg
   MetaNetX MNXR81767

13. NAD Kinase, EC 2.7.1.23
   ATP + NAD+ => ADP + H+ + NADP+  (cytosol)
   Genes: SA72_RS13510
   Rhea 18632; KEGG R00104; MetaNetX MNXR101882

14. NAD kinase (dTTP), EC 2.7.1.23
   dTTP + NAD+ => dTDP + H+ + NADP+  (cytosol)
   Genes: SA72_RS13510
   MetaNetX MNXR94325

15. NADP phosphatase, EC 3.1.3.-, 3.1.3.1, 3.1.3.2
   H2O + NADP+ => NAD+ + phosphate  (cytosol)
   Genes: WP_000830109.1

16. nicotinamide-nucleotide adenylyltransferase, EC 2.7.7.1, 2.7.7.18
   ATP + H+ + NMN => NAD+ + Diphosphate  (cytosol)
   Genes: SA72_RS23775 or SA72_RS26730
   Rhea 21363; KEGG R00137; MetaNetX MNXR95841

17. NMN phosphatase, EC 3.1.3.2
   ADP + H+ + NMN => ATP + N-Ribosylnicotinamide  (cytosol)
   Genes: SA72_RS23775 or SA72_RS23460
   MetaNetX MNXR4644

18. Purine-Nucleoside Phosphorylase, EC 2.4.2.-, 2.4.2.1
   phosphate + N-Ribosylnicotinamide <=> H+ + Nicotinamide + alpha-D-Ribose 1-phosphate  (cytosol)
   Genes: SA72_RS23820 or SA72_RS11975 or (WP_010835234.1 or WP_000224864.1)
   KEGG R02294; MetaNetX MNXR103048

19. nicotinamidase, EC 3.5.1.19
   H2O + Nicotinamide => Nicotinate + Ammonium  (cytosol)
   Genes: SA72_RS26960
   MetaNetX MNXR83458

20. NAD(P) transhydrogenase (B-specific), EC 1.6.1.1
   NAD+ + NADPH <=> NADH + NADP+  (cytosol)
   Genes: (SA72_RS20880 or WP_001120791.1) or SA72_RS19050 or (SA72_RS19045 or WP_000014056.1)
   MetaNetX MNXR3771

Genes: WP_000989185.1, SA72_RS16010, 1265674.3.2048.peg, SA72_RS13510, WP_000830109.1, 1265674.3.4466.peg, WP_000970051.1, SA72_RS17190, WP_000191407.1, SA72_RS23775, SA72_RS26730, SA72_RS23460, SA72_RS26960, 1265674.3.4437_4.peg, WP_001193986.1, SA72_RS13315, 1265674.3.3464.peg, SA72_RS23820, WP_000224864.1, WP_010835234.1, SA72_RS20810, SA72_RS19440, SA72_RS23515, SA72_RS11975, 1265674.3.1309.peg, SA72_RS20880, WP_001120791.1, SA72_RS19050, SA72_RS19045, WP_000014056.1